One subsystem of Lactobacillus paracasei subsp. paracasei Lpp70 (Tjmoutinho/Lactobacillus), a genome-scale metabolic model of Lacticaseibacillus paracasei subsp. paracasei Lpp70: 9 reactions and 10 genes.
The model file names no subsystems; reactions are grouped by the subsystem or pathway that their identifiers have in BiGG, VMH, KEGG or MetaCyc, so a group may be only a fragment of its pathway.

1. ATP:(R)-mevalonate 5-phosphotransferase, EC 2.7.1.36
   ATP + Mevalonic acid <=> ADP + H+ + 5-phosphomevalonate  (cytosol)
   Genes: 1256198_._3_._peg_._2226

2. ATP:(R)-5-phosphomevalonate phosphotransferase, EC 2.7.4.2
   ATP + H+ + 5-phosphomevalonate <=> ADP + 5-diphosphomevalonate  (cytosol)
   Genes: 1256198_._3_._peg_._2338

3. ATP:(R)-5-diphosphomevalonate carboxy-lyase (adding ATP; isopentenyl-diphosphate-forming), EC 4.1.1.33
   ATP + 5-diphosphomevalonate => ADP + Phosphate + CO2 + Isopentenyldiphosphate  (cytosol)
   Genes: 1256198_._3_._peg_._2225

4. trans,trans-Farnesyl-diphosphate:isopentenyl-diphosphate farnesyltranstransferase, EC 2.5.1.29
   Isopentenyldiphosphate + Farnesyldiphosphate => PPi + H+ + Geranylgeranyl diphosphate  (cytosol)
   Genes: (1256198_._3_._peg_._423 or 1256198_._3_._peg_._732) or 1256198_._3_._peg_._324

5. Isopentenyl-diphosphate delta3-delta2-isomerase, EC 5.3.3.2
   Isopentenyldiphosphate <=> DMAPP  (cytosol)
   Genes: 1256198_._3_._peg_._2224

6. Dimethylallyl-diphosphate:isopentenyl-diphosphate, EC 2.5.1.1
   Isopentenyldiphosphate + DMAPP => PPi + H+ + Geranyldiphosphate  (cytosol)
   Genes: 1256198_._3_._peg_._1307

7. Geranyl-diphosphate:isopentenyl-diphosphate geranyltrans-transferase, EC 2.5.1.10
   Isopentenyldiphosphate + Geranyldiphosphate => PPi + H+ + Farnesyldiphosphate  (cytosol)
   Genes: 1256198_._3_._peg_._1307 or 1256198_._3_._peg_._1307

8. Undecaprenyl diphosphate synthase, EC 2.5.1.31
   8 Isopentenyldiphosphate + Farnesyldiphosphate <=> 8 PPi + 8 H+ + Bactoprenyl diphosphate  (cytosol)
   Genes: 1256198_._3_._peg_._1687

9. (R)-Mevalonate:NAD+ oxidoreductase (CoA-acetylating), EC 1.1.1.88
   2 NAD + CoA + Mevalonic acid <=> 2 NADH + 2 H+ + HMG-CoA  (cytosol)
   Genes: 1256198_._3_._peg_._814

Genes: 1256198_._3_._peg_._423, 1256198_._3_._peg_._732, 1256198_._3_._peg_._324, 1256198_._3_._peg_._2224, 1256198_._3_._peg_._2225, 1256198_._3_._peg_._2226, 1256198_._3_._peg_._814, 1256198_._3_._peg_._1307, 1256198_._3_._peg_._2338, 1256198_._3_._peg_._1687

Subsystem: Terpenoid backbone biosynthesis